Nucleotide salvage pathway in Helicobacter pylori GAM249T
Subsystem of AGORA2 Helicobacter pylori GAM249T, a genome-scale metabolic model of Helicobacter pylori GAM249T, version 2.01. It holds 3 reactions and 3 genes.
Reactions are grouped by the subsystem they have in other AGORA2 strains.

- Adenine + 5-Phospho-alpha-D-ribose 1-diphosphate => AMP + Diphosphate in the cytoplasm. Adenine Phosphoribosyltransferase (EC 2.4.2.7, 2.4.2.8), encoded by WP_001948263.1 or HMPREF1410_RS04820.
- Guanine + 5-Phospho-alpha-D-ribose 1-diphosphate => GMP + Diphosphate in the cytoplasm. Guanine Phosphoribosyltransferase (EC 2.4.2.22, 2.4.2.7, 2.4.2.8), encoded by HMPREF1410_RS09590.
- Hypoxanthine + 5-Phospho-alpha-D-ribose 1-diphosphate => IMP + Diphosphate in the cytoplasm. Hypoxanthine Phosphoribosyltransferase (Hypoxanthine) (EC 2.4.2.8), no gene assigned.